Methylglyoxal Metabolism in an organism or community that the file does not name
Subsystem of model_1 (rafaefarrukh/BSc_Thesis), a genome-scale metabolic model of an organism or community that the file does not name. It holds 4 reactions and 13 genes.
The model file names no subsystems; reactions are grouped by the subsystem or pathway that their identifiers have in BiGG, VMH, KEGG or MetaCyc, so a group may be only a fragment of its pathway.

1. Methylglyoxal synthase, EC 4.2.3.3
   Dihydroxyacetone phosphate => Methylglyoxal + Phosphate  (cytosol)
   Genes: BHNFPM_02691 (can also be spontaneous)

2. Aldose reductase (methylglyoxal), EC 1.1.1.-
   H+ + Methylglyoxal + NADPH => Acetol cytosol + NADP+  (cytosol)
   Genes: BHNFPM_00945 or BHNFPM_00949 or BHNFPM_01837 or BHNFPM_02804

3. Lactoylglutathione lyase, EC 4.4.1.5
   Reduced glutathione + Methylglyoxal => (R)-S-Lactoylglutathione  (cytosol)
   Genes: BHNFPM_02195 or BHNFPM_02330 or BHNFPM_02406 or BHNFPM_03829 Closed in the default model.

4. Hydroxyacylglutathione hydrolase, EC 3.1.2.6
   H2O + (R)-S-Lactoylglutathione => Reduced glutathione + H+ + D-Lactate  (cytosol)
   Genes: BHNFPM_00397 or BHNFPM_00714 or BHNFPM_01064 or BHNFPM_02330 or BHNFPM_04372